Anthocyanin biosynthesis in Lacticaseibacillus paracasei
Subsystem of Lactobacillus paracasei strain 1316.rep1_LPAR (Tjmoutinho/Lactobacillus), a genome-scale metabolic model of Lacticaseibacillus paracasei. It holds 6 reactions and 1 gene.
The model file names no subsystems; reactions are grouped by the subsystem or pathway that their identifiers have in BiGG, VMH, KEGG or MetaCyc, so a group may be only a fragment of its pathway.

- 4-Coumaroyl-CoA + Pelargonin <-> CoA + Pelargonidin 3-O-beta-D-glucoside 5-O-(6-coumaroyl-beta-D-glucoside) in the cytosol. hydroxycinnamoyl-CoA:anthocyanidin 3,5-diglucoside 5-O-glucoside-6'''-O-hydroxycinnamoyltransferase (EC 2.3.1.153), encoded by 1597_._17_._peg_._1337.
- Caffeoyl-CoA + Cyanin <-> CoA + Cyanidin 3-glucoside 5-caffeoylglucoside in the cytosol. hydroxycinnamoyl-CoA:anthocyanidin 3,5-diglucoside 5-O-glucoside-6'''-O-hydroxycinnamoyltransferase (EC 2.3.1.153), encoded by 1597_._17_._peg_._1337.
- Caffeoyl-CoA + Delphin <-> CoA + Delphinidin 3-glucoside 5-caffoyl-glucoside in the cytosol. hydroxycinnamoyl-CoA:anthocyanidin 3,5-diglucoside 5-O-glucoside-6'''-O-hydroxycinnamoyltransferase (EC 2.3.1.153), encoded by 1597_._17_._peg_._1337.
- 4-Coumaroyl-CoA + Delphin <-> CoA + Delphinidin 3-O-beta-D-glucoside 5-O-(6-coumaroyl-beta-D-glucoside) in the cytosol. hydroxycinnamoyl-CoA:anthocyanidin 3,5-diglucoside 5-O-glucoside-6'''-O-hydroxycinnamoyltransferase (EC 2.3.1.153), encoded by 1597_._17_._peg_._1337.
- Caffeoyl-CoA + Pelargonin <-> CoA + Pelargonidin 3-glucoside 5-caffeoylglucoside in the cytosol. hydroxycinnamoyl-CoA:anthocyanidin 3,5-diglucoside 5-O-glucoside-6'''-O-hydroxycinnamoyltransferase (EC 2.3.1.153), encoded by 1597_._17_._peg_._1337.
- 4-Coumaroyl-CoA + Cyanin <-> CoA + Cyanidin 3-O-beta-D-glucoside 5-O-(6-coumaroyl-beta-D-glucoside) in the cytosol. hydroxycinnamoyl-CoA:anthocyanidin 3,5-diglucoside 5-O-glucoside-6'''-O-hydroxycinnamoyltransferase (EC 2.3.1.153), encoded by 1597_._17_._peg_._1337.